Riboflavin metabolism in Saccharomyces cerevisiae S288C
Subsystem of Model Exported from COBRA Toolbox (hongzhonglu/yeast_GEM_multi_omics_analysis), a genome-scale metabolic model of Saccharomyces cerevisiae S288C. It holds 10 reactions and 12 genes.

1. 3,4-dihydroxy-2-butanone-4-phosphate synthase
   D-ribulose 5-phosphate -> 2-hydroxy-3-oxobutyl phosphate + formate + H+  (cytoplasm)
   Genes: RIB3

2. riboflavin synthase
   2-hydroxy-3-oxobutyl phosphate + 5-amino-6-(D-ribitylamino)uracil -> 6,7-dimethyl-8-(1-D-ribityl)lumazine + H+ + 2 H2O + phosphate  (cytoplasm)
   Genes: RIB4
   Note: model.S(601,738) curated (PR #222)

3. riboflavin synthase
   2 6,7-dimethyl-8-(1-D-ribityl)lumazine + H+ -> 5-amino-6-(D-ribitylamino)uracil + riboflavin  (cytoplasm)
   Genes: RIB5
   Note: model.S(601,739) curated (PR #222)

4. riboflavin-5-phosphate phosphohydrolase
   FMN + H2O <-> phosphate + riboflavin  (cytoplasm)
   Genes: DIA3
   Note: added after new annotation (PR #142)

5. acid phosphatase (secreted)
   FMN + H2O -> phosphate + riboflavin  (cytoplasm)
   Genes: PHO5 or PHO11 or PHO3 or PHO12

6. FMN adenylyltransferase
   ATP + FMN + H+ -> diphosphate + FAD  (cytoplasm)
   Genes: FAD1

7. GTP cyclohydrolase II
   GTP + 3 H2O -> 2,5-diamino-4-hydroxy-6-(5-phosphoribosylamino)pyrimidine + diphosphate + formate + 2 H+  (cytoplasm)
   Genes: RIB1

8. 2,5-diamino-6-ribosylamino-4(3H)-pyrimidinone 5'-phosphate reductase (NADPH)
   2,5-diamino-4-hydroxy-6-(5-phosphoribosylamino)pyrimidine + H+ + NADPH -> 2,5-diamino-6-(5-phosphono)ribitylamino-4(3H)-pyrimidinone + NADP(+)  (cytoplasm)
   Genes: RIB7

9. 2,5-diamino-6-ribitylamino-4(3H)-pyrimidinone 5'-phosphate deaminase
   2,5-diamino-6-(5-phosphono)ribitylamino-4(3H)-pyrimidinone + H+ + H2O -> 5-amino-6-(5-phosphoribitylamino)uracil + ammonium  (cytoplasm)
   Genes: RIB2
   Note: KEGG ID curated (PR #220)

10. pyrimidine phosphatase
   5-amino-6-(5-phosphoribitylamino)uracil + H2O -> 5-amino-6-(D-ribitylamino)uracil + phosphate  (cytoplasm)